Path2Models BMID000000141507: Styrene degradation
Organism: Sulfolobus islandicus (strain M.16.4 / Kamchatka #3)
6 reactions and 12 genes.
The model assigns no subsystems; reactions are grouped by the KEGG pathway of their KEGG reaction, so a group may be only a fragment of its pathway. Arrows are two-way because the pipeline did not curate directions.

1. Homogentisate:oxygen 1,2-oxidoreductase (decyclizing) (MNXR2959_i), EC 1.13.11.5
   H(+) + 4-maleylacetoacetate <=> homogentisate + dioxygen  (intracellular)
   Genes: M164_RS02435 [M164_0498] or MetaCyc_GI01_509_MONOMER
   KEGG R02519

2. R05404 (MNXR41878_i), EC 1.13.11.2
   H(+) + 2-Hydroxy-6-oxoocta-2,4,7-trienoate <=> dioxygen + 3-Vinylcatechol  (intracellular)
   Genes: M164_RS02025 [M164_0415]
   KEGG R05404

3. 2-phenylacetamide amidohydrolase (MNXR706_i), EC 3.5.1.4
   H(+) + H2O + 2-phenylacetamide <=> H(+) + NH4(+) + phenylacetate  (intracellular)
   Genes: M164_RS01840 [M164_0374]
   KEGG R02540

4. R05551 (MNXR55043_i), EC 3.5.1.4, 3.5.1.49
   H2O + acrylamide <=> acrylate + NH4(+)  (intracellular)
   Genes: M164_RS01840 [M164_0374] or MetaCyc_GI01_376_MONOMER or MetaCyc_GI01_1404_MONOMER or MetaCyc_GI01_1281_MONOMER
   KEGG R05551

5. R05509 (MNXR16161_i), EC 2.8.3.12
   acetate + acryloyl-CoA(4-) <=> acrylate + acetyl-CoA(4-)  (intracellular)
   Genes: M164_RS05535 [M164_1130] or M164_RS05540 [M164_1131]
   KEGG R05509

6. 4-fumarylacetoacetate fumarylhydrolase (MNXR2339_i), EC 3.7.1.2
   H2O + 4-fumarylacetoacetate(2-) <=> H(+) + acetoacetate + fumarate(2-)  (intracellular)
   Genes: MetaCyc_GI01_332_MONOMER or MetaCyc_GI01_2329_MONOMER or MetaCyc_GI01_2498_MONOMER
   KEGG R01364